916.0 (lanl/friendlyNets): genome-scale metabolic model of Nitrosomonas eutropha
File 916.0.xml in the GitHub repository lanl/friendlyNets.

The model has 996 reactions, 1004 metabolites and 587 genes. Metabolites by compartment: cytosol 947, extracellular space 57.
The model file names no subsystems; reactions are grouped by the subsystem or pathway that their identifiers have in BiGG, VMH, KEGG or MetaCyc, so a group may be only a fragment of its pathway.

Subsystems (reactions, genes):
- Reactions with no subsystem: 258, 191
- Transport: 71, 66
- Exchange and demand reactions: 60, 0
- Purine metabolism: 51, 34
- Fatty acid biosynthesis: 32, 14
- Pyrimidine metabolism: 31, 21
- Porphyrin and chlorophyll metabolism: 23, 13
- Cysteine and methionine metabolism: 20, 14
- Glycine, serine and threonine metabolism: 19, 24
- Phenylalanine, tyrosine and tryptophan biosynthesis: 19, 16
- Lipopolysaccharide biosynthesis: 18, 5
- Glycolysis / Gluconeogenesis: 15, 18
- Pantothenate and CoA biosynthesis: 15, 8
- Arginine and proline metabolism: 15, 13
- Alanine, aspartate and glutamate metabolism: 15, 22
- Folate biosynthesis: 14, 8
- Ubiquinone and other terpenoid-quinone biosynthesis: 14, 9
- Fatty acid elongation: 12, 3
- Nicotinate and nicotinamide metabolism: 12, 12
- Lysine biosynthesis: 12, 10
- Citrate cycle (TCA cycle): 11, 9
- Histidine metabolism: 11, 13
- Valine, leucine and isoleucine biosynthesis: 11, 8
- Terpenoid backbone biosynthesis: 11, 7
- Fatty Acid Degradation: 10, 3
- Riboflavin metabolism: 9, 5
- Amino sugar and nucleotide sugar metabolism: 9, 7
- Pentose phosphate pathway: 9, 10
- biotin biosynthesis I: 9, 6
- Thiamine metabolism: 8, 6
- One carbon pool by folate: 8, 7
- Pyruvate metabolism: 8, 8
- Peptidoglycan biosynthesis: 7, 5
- Glyoxylate and dicarboxylate metabolism: 7, 7
- Biotin metabolism: 7, 5
- Fructose and mannose metabolism: 6, 6
- Streptomycin biosynthesis: 6, 7
- Methane metabolism: 6, 4
- Carbon fixation in photosynthetic organisms: 6, 6
- superpathway of chorismate metabolism: 6, 3
- Nitrogen metabolism: 5, 4
- Glycerophospholipid metabolism: 5, 3
- Vitamin B6 metabolism: 4, 4
- Valine, leucine and isoleucine degradation: 4, 3
- Glutathione metabolism: 3, 5
- D-Alanine metabolism: 3, 3
- D-Glutamine and D-glutamate metabolism: 3, 3
- Sulfur metabolism: 3, 6
- Glycerolipid metabolism: 3, 3
- beta-Alanine metabolism: 3, 2
- cyanophycin metabolism: 3, 2
- 6-hydroxymethyl-dihydropterin diphosphate biosynthesis II (Methanocaldococcus): 3, 0
- ubiquinol-8 biosynthesis (eukaryotic): 3, 0
- glycine biosynthesis II: 3, 0
- glycerol-3-phosphate to cytochrome bo oxidase electron transfer: 2, 1
- Inositol phosphate metabolism: 2, 2
- Starch and sucrose metabolism: 2, 4
- Galactose metabolism: 2, 3
- adenosylcobalamin biosynthesis II (aerobic): 2, 1
- aerobic respiration I (cytochrome c): 2, 5
- long-chain fatty acid activation: 2, 3
- Lipid A-core biosynthesis (E. coli K-12): 2, 0
- Tyrosine metabolism: 1, 1
- Taurine and hypotaurine metabolism: 1, 1
- L-lysine biosynthesis I: 1, 1
- Pentose and glucuronate interconversions: 1, 1
- superoxide radicals degradation: 1, 1
- Aminoacyl-tRNA biosynthesis: 1, 1
- rubber biosynthesis: 1, 1
- glycerol degradation V: 1, 1
- formaldehyde oxidation II (glutathione-dependent): 1, 1
- heterolactic fermentation: 1, 2
- ATP biosynthesis: 1, 9
- Propanoate metabolism: 1, 1
- Butanoate metabolism: 1, 3
- superpathway of methylglyoxal degradation: 1, 1
- ophiobolin F biosynthesis: 1, 1
- enterobacterial common antigen biosynthesis: 1, 1
- phenylmercury acetate degradation: 1, 1
- Selenocompound metabolism: 1, 1
- Carbon fixation pathways in prokaryotes: 1, 2
- superpathway of histidine, purine, and pyrimidine biosynthesis: 1, 1
- 9-decynoate biosynthesis: 1, 4
- pentose phosphate pathway (oxidative branch) I: 1, 2
- Phenylalanine metabolism: 1, 3
- Sphingolipid metabolism: 1, 1
- thiamine diphosphate biosynthesis I (E. coli): 1, 1
- molybdenum cofactor biosynthesis: 1, 1
- thiazole biosynthesis II (aerobic bacteria): 1, 1
- prenylated FMNH2 biosynthesis: 1, 1
- biotin biosynthesis II: 1, 1
- pyruvate fermentation to acetate and lactate I: 1, 5
- S-methyl-5'-thioadenosine degradation III: 1, 1
- ethylmalonyl-CoA pathway: 1, 1
- methylerythritol phosphate pathway I: 1, 1
- lipoate biosynthesis and incorporation III (Bacillus): 1, 1
- glycogen degradation I: 1, 3
- Lysine degradation: 1, 0
- Tryptophan metabolism: 1, 0
- L-lysine degradation VII: 1, 0
- superpathway of (Kdo)2-lipid A biosynthesis: 1, 0
- pyridoxal 5'-phosphate biosynthesis II: 1, 0
- superpathway of pentose and pentitol degradation: 1, 0

Biomass reaction biomass: 0.00280616 Mn2+ + 0.00280616 Pyridoxal phosphate + 0.0250106 core oligosaccharide lipid A + 0.00280616 Ca2+ + 0.0311453 Stearoylcardiolipin (B. subtilis) + 0.00280616 Cl- + 0.00280616 Calomide + 0.00280616 Tetrahydrofolate + 0.00280616 Ubiquinone-8 + 0.00280616 Heme + 0.00280616 Fe2+ + 0.0250106 Peptidoglycan polymer (n subunits) + 0.00280616 Menaquinone 8 + 0.00280616 Riboflavin + 0.00280616 NAD + 0.00280616 Siroheme + 40.1102 ATP + 0.219088 L-Glutamate + 0.0908319 UTP + 0.00280616 FMN + 0.00280616 Spermidine + 0.00280616 CoA + 0.0311453 phosphatidylethanolamine dioctadecanoyl + 0.0311453 Phosphatidylglycerol dioctadecanoyl + 0.00280616 Sulfate + 0.427934 L-Alanine + DNA replication + 0.00280616 Zn2+ + 0.211073 L-Threonine + 0.00280616 10-Formyltetrahydrofolate + 0.00280616 BIOT + 0.00280616 ACP + 0.246697 L-Arginine + 0.00280616 S-Adenosyl-L-methionine + 0.0157642 TTP + Protein biosynthesis + 0.135407 GTP + 0.375389 L-Leucine + 0.00280616 GSH + 0.00280616 Co2+ + 0.00280616 Cu2+ + 0.200831 L-Aspartate + 0.184355 L-Proline + 0.0841036 CTP + 0.00280616 2-Demethylmenaquinone 8 + 0.241799 L-Isoleucine + 0.219088 L-Glutamine + 0.00280616 NADP + 0.00280616 5-Methyltetrahydrofolate + 0.50987 Glycine + 0.154519 L-Phenylalanine + RNA transcription + 0.00280616 Putrescine + 0.0162769 dCTP + 0.200831 L-Asparagine + 0.127801 L-Methionine + 0.00280616 UDP-N-acetylglucosamine + 0.0157642 dATP + 0.352233 L-Valine + 0.0250106 Bactoprenyl diphosphate + 0.120677 L-Tyrosine + 0.0472019 L-Tryptophan + 0.0162769 dGTP + 0.00280616 fe3 + 0.0761465 L-Cysteine + 0.00280616 TPP + 0.0792636 L-Histidine + 35.5403 H2O + 0.00280616 FAD + 0.179456 L-Serine + 0.00280616 K+ + 0.285438 L-Lysine + 0.00280616 Mg => Biomass + 0.00280616 Dimethylbenzimidazole + 0.00280616 apo-ACP + 40 ADP + 40 H+ + 0.4846 PPi + 39.9972 Phosphate + 0.0250106 Peptidoglycan polymer (n-1 subunits) + 0.00280616 Cobinamide